Amino sugar and nucleotide sugar metabolism in Arcobacter nitrofigilis DSM 7299
Subsystem of KBase model GCF_000092245.1, a genome-scale metabolic model of Arcobacter nitrofigilis DSM 7299. It holds 8 reactions and 14 genes.
The model file names no subsystems; reactions are grouped by the subsystem or pathway that their identifiers have in BiGG, VMH, KEGG or MetaCyc, so a group may be only a fragment of its pathway.

reaction | equation | compartment | EC | gene rule | PMID
phosphoenolpyruvate:N-acetyl-D-mannosamine C-(1-carboxyvinyl)transferase (phosphate-hydrolysing, 2-carboxy-2-oxoethyl-forming) | H2O + Phosphoenolpyruvate + N-Acetyl-D-mannosamine => Phosphate + Neu5Ac | cytosol | 2.5.1.56, 4.1.3.19 | ARNIT_RS14835 | -
CTP:N-acetylneuraminate cytidylyltransferase | CTP + Neu5Ac => PPi + H+ + CMP-N-acetylneuraminate | cytosol | 2.7.7.43 | ARNIT_RS14830 and ARNIT_RS14840 | -
UDP-N-acetylmuramate:NADP+ oxidoreductase | NADP + UDP-MurNAc <=> NADPH + H+ + UDP-N-acetylglucosamine enolpyruvate | cytosol | 1.1.1.158, 1.3.1.98 | ARNIT_RS14900 | -
Phosphoenolpyruvate:UDP-N-acetyl-D-glucosamine 1-carboxyvinyl-transferase | UDP-N-acetylglucosamine + Phosphoenolpyruvate <=> Phosphate + UDP-N-acetylglucosamine enolpyruvate | cytosol | 2.5.1.7 | ARNIT_RS11425 | -
Acetyl-CoA:D-glucosamine-1-phosphate N-acetyltransferase | Acetyl-CoA + D-Glucosamine1-phosphate => CoA + H+ + N-Acetyl-D-glucosamine1-phosphate | cytosol | 2.3.1.157 | ARNIT_RS14655 | -
UTP:N-acetyl-alpha-D-glucosamine-1-phosphate uridylyltransferase | UTP + N-Acetyl-D-glucosamine1-phosphate <=> PPi + UDP-N-acetylglucosamine | cytosol | 2.7.7.23 | ARNIT_RS14655 | -
UDP-N-acetyl-D-glucosamine 4-epimerase | UDP-N-acetylglucosamine <=> UDP-N-acetyl-D-galactosamine | cytosol | 5.1.3.2, 5.1.3.7 | ARNIT_RS12760 and ARNIT_RS12745 and ARNIT_RS12815 and ARNIT_RS12860 and ARNIT_RS12690 and ARNIT_RS14720 | -
D-Glucosamine 1-phosphate 1,6-phosphomutase | D-Glucosamine1-phosphate <=> D-Glucosamine phosphate | cytosol | 5.4.2.10 | ARNIT_RS00520 and ARNIT_RS01490 | -